Cardiolipin Biosynthesis CL(i-13:0/a-15:0/i-22:0/18:2(9Z,11Z))[rac] (SMP0364950)

Organism: Homo sapiens
Category: Metabolite Pathway / Metabolic

Summary
Cardiolipin (CL) is an important component of the inner mitochondrial membrane where it constitutes about 20% of the total lipid composition. It is essential for the optimal function of numerous enzymes that are involved in mitochondrial energy metabolism (Wikipedia). Cardiolipin biosynthesis occurs mainly in the mitochondria, but there also exists an alternative synthesis route for CDP-diacylglycerol that takes place in the endoplasmic reticulum. This second route may supplement this pathway. All membrane-localized enzymes are coloured dark green in the image. First, dihydroxyacetone phosphate (or glycerone phosphate) from glycolysis is used by the cytosolic enzyme glycerol-3-phosphate dehydrogenase [NAD(+)] to synthesize sn-glycerol 3-phosphate. Second, the mitochondrial outer membrane enzyme glycerol-3-phosphate acyltransferase esterifies an acyl-group to the sn-1 position of sn-glycerol 3-phosphate to form 1-acyl-sn-glycerol 3-phosphate (lysophosphatidic acid or LPA). Third, the enzyme 1-acyl-sn-glycerol-3-phosphate acyltransferase converts LPA into phosphatidic acid (PA or 1,2-diacyl-sn-glycerol 3-phosphate) by esterifying an acyl-group to the sn-2 position of the glycerol backbone. PA is then transferred to the inner mitochondrial membrane to continue cardiolipin synthesis. Fourth, magnesium-dependent phosphatidate cytidylyltransferase catalyzes the conversion of PA into CDP-diacylglycerol. Fifth, CDP-diacylglycerol--glycerol-3-phosphate 3-phosphatidyltransferase synthesizes phosphatidylglycerophosphate (PGP). Sixth, phosphatidylglycerophosphatase and protein-tyrosine phosphatase dephosphorylates PGP to form phosphatidylglycerol (PG). Last, cardiolipin synthase catalyzes the synthesis of cardiolipin by transferring a phosphatidyl group from a second CDP-diacylglycerol to PG. It requires a divalent metal cation cofactor.

Proteins
Glycerol-3-phosphate dehydrogenase [NAD(+)], cytoplasmic (GPD1, P21695); 1-Acyl-sn-glycerol-3-phosphate acyltransferase epsilon (AGPAT5, Q9NUQ2); Phosphatidate cytidylyltransferase 2 (CDS2, O95674); CDP-diacylglycerol--glycerol-3-phosphate 3-phosphatidyltransferase, mitochondrial (PGS1, Q32NB8); Phosphatidylglycerophosphatase and protein-tyrosine phosphatase 1 (PTPMT1, Q8WUK0); Cardiolipin synthase (CRLS1, Q9UJA2); Glycerol-3-phosphate acyltransferase

Genes in the diagram
GPAM

Metabolites
Anteisopentadecanoyl-CoA; CDP-DG(i-13:0/a-15:0); CDP-DG(i-22:0/18:2(9Z,11Z)); Coenzyme A; Cytidine monophosphate; Cytidine triphosphate; Dihydroxyacetone phosphate; Glycerol 3-phosphate; Hydrogen Ion; Isotridecanoyl-CoA; LysoPA(i-13:0/0:0); NAD; NADH; PA(i-13:0/a-15:0); PG(16:0/16:0); PGP(i-13:0/a-15:0); Phosphate; Pyrophosphate; Water

Reactions among these elements
1. Dihydroxyacetone phosphate + NADH => Glycerol 3-phosphate + NAD; catalysed by Glycerol-3-phosphate dehydrogenase [NAD(+)], cytoplasmic (GPD1)
2. Isotridecanoyl-CoA + Glycerol 3-phosphate => Coenzyme A + LysoPA(i-13:0/0:0); catalysed by Glycerol-3-phosphate acyltransferase (GPAM)
3. LysoPA(i-13:0/0:0) + Anteisopentadecanoyl-CoA => PA(i-13:0/a-15:0) + Coenzyme A; catalysed by 1-Acyl-sn-glycerol-3-phosphate acyltransferase epsilon (AGPAT5)
4. Cytidine triphosphate + PA(i-13:0/a-15:0) => Pyrophosphate + CDP-DG(i-13:0/a-15:0); catalysed by Phosphatidate cytidylyltransferase 2 (CDS2)
5. CDP-DG(i-13:0/a-15:0) + Glycerol 3-phosphate => PGP(i-13:0/a-15:0) + Cytidine monophosphate; catalysed by CDP-diacylglycerol--glycerol-3-phosphate 3-phosphatidyltransferase, mitochondrial (PGS1)

References
PMID 16678169, PMID 21173190, PMID 22409430, PMID 16460752, PMID 24549054, PMID 7772607, PMID 14702039, PMID 17974005